Path2Models BMID000000141218: Nitrogen metabolism
Organism: Burkholderia cenocepacia (strain AU 1054)
17 reactions and 45 genes.
The model assigns no subsystems; reactions are grouped by the KEGG pathway of their KEGG reaction, so a group may be only a fragment of its pathway. Arrows are two-way because the pipeline did not curate directions.

reaction | equation | compartment | EC | gene rule | PMID
MNXR32767_i: L-Glutamate:ammonia ligase (ADP-forming) | H(+) + L-glutamine zwitterion + ADP + phosphate ⇌ NH4(+) + ATP + L-glutamate | intracellular | 6.3.1.2 | Bcen_2380 or Bcen_3465 or Bcen_5549 or Bcen_5914 or Bcen_5928 or Bcen_3428 or MetaCyc_GHKX_3540_MONOMER or MetaCyc_GHKX_5626_MONOMER or MetaCyc_GHKX_5998_MONOMER or MetaCyc_GHKX_6013_MONOMER or MetaCyc_GHKX_2427_MONOMER | -
MNXR31609_i: L-Glutamate:NADP+ oxidoreductase (transaminating) | H(+) + 2-oxoglutarate + L-glutamine zwitterion + NADPH ⇌ NADP(+) + 2 L-glutamate | intracellular | 1.4.1.13 | Bcen_1596 or Bcen_2704 or Bcen_0185 or Bcen_3684 or Bcen_3523 or MetaCyc_GHKX_219_MONOMER or MetaCyc_GHKX_2760_MONOMER | -
MNXR31608_i: L-glutamate:NAD+ oxidoreductase (transaminating) | H(+) + NADH(2-) + 2-oxoglutarate + L-glutamine zwitterion ⇌ NAD(+) + 2 L-glutamate | intracellular | 1.4.1.14 | Bcen_1596 or Bcen_2704 or Bcen_0185 or Bcen_3684 or Bcen_3523 | -
MNXR32818_i: L-glutamate:NAD+ oxidoreductase (deaminating) | H2O + NAD(+) + L-glutamate ⇌ H(+) + NADH(2-) + NH4(+) + 2-oxoglutarate | intracellular | 1.4.1.2, 1.4.1.3, 1.4.1.4 | Bcen_3684 or Bcen_0185 or Bcen_1596 or Bcen_2704 or MetaCyc_GHKX_3759_MONOMER | -
MNXR33333_i: L-Glutamate:NADP+ oxidoreductase (deaminating) | H2O + NADP(+) + L-glutamate ⇌ H(+) + NH4(+) + 2-oxoglutarate + NADPH | intracellular | 1.4.1.13, 1.4.1.2, 1.4.1.3, 1.4.1.4 | Bcen_0185 or Bcen_1596 or Bcen_2704 or Bcen_3684 or MetaCyc_GHKX_219_MONOMER or MetaCyc_GHKX_2760_MONOMER | -
MNXR35431_i: L-glutamate:ferredoxin oxidoreductase (transaminating) | 2 H(+) + 2 reduced ferredoxin + 2-oxoglutarate + L-glutamine zwitterion ⇌ 2 oxidized ferredoxin + 2 L-glutamate | intracellular | 1.4.7.1 | Bcen_2705 or MetaCyc_GHKX_2761_MONOMER | -
MNXR56716_i: Ammonia:ferredoxin oxidoreductase | 7 H(+) + nitrite + 6 reduced ferredoxin ⇌ NH4(+) + 6 oxidized ferredoxin + 2 H2O | intracellular | 1.7.7.1 | Bcen_3864 | -
MNXR2273_i: Formamide amidohydrolase | formamide + H2O ⇌ NH4(+) + formate | intracellular | 3.5.1.49 | Bcen_3737 or MetaCyc_GHKX_3812_MONOMER | -
MNXR55793_i: NIRBD-RXN.c | 5 H(+) + 3 NADH(2-) + nitrite ⇌ NH4(+) + 2 H2O + 3 NAD(+) | intracellular | 1.6.6.-, 1.7.1.4 | Bcen_3864 | -
MNXR55794_i: Nitrite reductase (NAD(P)H) | 5 H(+) + nitrite + 3 NADPH ⇌ NH4(+) + 2 H2O + 3 NADP(+) | intracellular | 1.7.1.4 | Bcen_3864 or MetaCyc_GHKX_3938_MONOMER | -
MNXR14622_i: Nitrile aminohydrolase | 2 H2O + a nitrile ⇌ NH4(+) + fatty acid anion | intracellular | 3.5.5.1, 3.5.5.2, 3.5.5.5, 3.5.5.7 | Bcen_0220 or Bcen_0256 or MetaCyc_GHKX_4446_MONOMER or MetaCyc_GHKX_226_MONOMER or MetaCyc_GHKX_262_MONOMER | -
MNXR16264_i: ammonia:ferricytochrome-c oxidoreductase | 6 H(+) + nitrite + 6 ferrocytochrome c ⇌ NH4(+) + 2 H2O + 6 ferricytochrome c | intracellular | 1.7.2.2 | Bcen_3864 | -
MNXR6370_i: Carbon-dioxide:ammonia ligase (ADP-forming,carbamate-phosphorylating) | 3 H(+) + carbamoyl phosphate(2-) + 2 ADP + phosphate ⇌ CO(2) + NH4(+) + H2O + 2 ATP | intracellular | 6.3.4.16 | MetaCyc_GHKX_3204_MONOMER | -
MNXR2856_i: carbonate hydro-lyase (carbon-dioxide-forming) | H(+) + bicarbonate ⇌ CO(2) + H2O | intracellular | 1.6.5.4, 4.2.1.1 | Bcen_1646 or Bcen_2313 or Bcen_4779 or Bcen_4960 or MetaCyc_GHKX_3106_MONOMER or MetaCyc_GHKX_4856_MONOMER or MetaCyc_GHKX_5037_MONOMER or MetaCyc_GHKX_1687_MONOMER or MetaCyc_GHKX_2360_MONOMER | -
MNXR8787_i: Cyanate C-N-lyase | H(+) + CO(2) + carbamate ⇌ H(+) + isocyanic acid + bicarbonate | intracellular | 4.2.1.104 | Bcen_4778 | -
MNXR8788_i: carbamate hydro-lyase | 2 H(+) + carbamate ⇌ CO(2) + NH4(+) | intracellular | 3.5.1.110, 4.2.1.104 | - | -
MNXR59104_i: ethylnitronate:oxygen 2-oxidoreductase (nitrite-forming) | H(+) + nitrite + H2O + flavin mononucleotide + acetaldehyde ⇌ FMNH2 + nitroethane + dioxygen | intracellular | 1.13.12.16 | Bcen_2351 or Bcen_2830 or Bcen_3454 or Bcen_6322 | -